ModelinRefCondition_udp (SystemsBioinformatics/cbmpy), a genome-scale metabolic model of an organism or community that the file does not name: subsystems with one or two reactions
The model file names no subsystems; reactions are grouped by the subsystem or pathway that their identifiers have in BiGG, VMH, KEGG or MetaCyc, so a group may be only a fragment of its pathway.

Nucleotide Metabolism
- ATP + Ammonium + UTP => ADP + 2 H+ + Phosphate + CTP in the cytosol. CTP synthase (NH3) (EC 6.3.4.2), no gene assigned.

Peptidoglycan biosynthesis
- Undecaprenyl-diphospho-N-acetylmuramoyl-(N-acetylglucosamine)-L-ala-D-glu-meso-2,6-diaminopimeloyl-D-ala-D-ala => H+ + Peptidoglycan subunit of Synechocystis sp. PCC8603 + Undecaprenyl diphosphate in the cytosol. Peptidoglycan subunit synthesis Synechocystis sp. PCC6803, no gene assigned.
- Peptidoglycan subunit of Synechocystis sp. PCC8603 [cytosol] => Peptidoglycan subunit of Synechocystis sp. PCC8603 [periplasm]. Flypase, no gene assigned.

Vitamin B6 metabolism
- O2 + Pyridoxine <=> Hydrogen peroxide + Pyridoxal in the cytosol. pyridoxine oxidase (EC 1.1.3.12, 1.4.3.5), no gene assigned.
- O2 + Pyridoxine 5'-phosphate <=> Hydrogen peroxide + Pyridoxal 5'-phosphate in the cytosol. pyridoxine 5'-phosphate oxidase, no gene assigned.

Butanoate metabolism
- H2O + NADP+ + Succinic semialdehyde <=> 2 H+ + NADPH + Succinate in the cytosol. succinate-semialdehyde dehydrogenase (NADP) reversible, no gene assigned.
- CO2 + H2O <=> H+ + Bicarbonate in the cytosol. HCO3 equilibration reaction (EC 4.2.1.1), no gene assigned.

Glyoxylate Metabolism
- ATP + (R)-Glycerate => ADP + H+ + 3-Phospho-D-glycerate in the cytosol. glycerate kinase (EC 2.7.1.31), no gene assigned.
- H+ + 2 Glyoxylate => CO2 + 2-Hydroxy-3-oxopropanoate in the cytosol. glyoxalate carboligase (EC 4.1.1.47), no gene assigned.

Cofactor biosynthesis: Vitamin B12
- H2O + S-Adenosyl-L-methionine + Precorrin 5 => H+ + Acetate + S-Adenosyl-L-homocysteine + Precorrin 6A in the cytosol. Precorrin 5 <=> Precorrin 6X (EC 2.1.1.152), no gene assigned.
- H+ + Precorrin 8 => Hydrogenobyrinate in the cytosol. precorrin-8X methylmutase (EC 5.4.99.61), no gene assigned.

Tetrahydrobiopterin
- 2-Amino-4-hydroxy-6-(erythro-1,2,3-trihydroxypropyl)dihydropteridine triphosphate => Inorganic triphosphate + 6-Pyruvoyl-5,6,7,8-tetrahydropterin in the cytosol. 6-pyruvoyltetrahydropterin synthase (EC 4.2.3.12), no gene assigned.

ROS Detoxification
- 2 Hydrogen peroxide => O2 + 2 H2O in the cytosol. catalase (EC 1.11.1.21, 1.11.1.6), no gene assigned.

Heme Degradation
- 5 H+ + 3 O2 + 3 NADPH + Protoheme => 3 H2O + 3 NADP+ + Biliverdin + Fe2+ + Carbon monoxide in the cytosol. Heme oxygenase 1 (EC 1.14.99.3), no gene assigned.
- H+ + NADPH + Biliverdin => NADP+ + Bilirubin in the cytosol. Nad(p)h biliverdin reductase (EC 1.3.1.24), no gene assigned.

PHB byosynthesis
- H+ + NADPH + Acetoacetyl-CoA => NADP+ + (R)-3-Hydroxybutyryl-CoA in the cytosol. acetoacetyl CoA reductase (EC 1.1.1.36), no gene assigned.
- (R)-3-Hydroxybutyryl-CoA + Growing PHB granule => CoA + PHB granule in the cytosol. PHB synthetasa, no gene assigned.

Respiration
- ATP + Diphosphate <=> ADP + Inorganic triphosphate in the cytosol. polyphosphate kinase, no gene assigned.

Carbon fixation
- O2 + D-Ribulose 1,5-bisphosphate => 2 H+ + 3-Phospho-D-glycerate + 2-Phosphoglycolate in the cytosol. Ribulose-bisphosphate carboxylase (EC 1.13.11, 4.1.1.39), no gene assigned.

TCA cycle
- NAD+ + Dihydrolipoamide <=> H+ + NADH + Lipoamide in the cytosol. Pyruvate dehydrogenase (dihydrolipoamide dehydrogenase) reversible (EC 1.8.1, 1.8.1.4), no gene assigned.

Amino Acid Metabolism
- NAD+ + H2O + L-Glutamate 5-semialdehyde => 2 H+ + NADH + L-Glutamate in the cytosol. puta3 (EC 1.2.1.88, 1.5.1.12), no gene assigned.

Sulfur Cysteine and methionine metabolism
- 8 H+ + 6 Reduced ferredoxin + Sulfite => 3 H2O + 6 Oxidized ferredoxin + Hydrogen sulfide in the cytosol. ferredoxin-sulfite reductase (EC 1.8.7.1), no gene assigned.

Nucleotides
- ATP + dIDP <=> ADP + dITP in the cytosol. nucleoside-diphosphate kinase (ATP_dIDP) (EC 2.7.4.6), no gene assigned.
- ATP + H+ + Sulfate => Diphosphate + Adenosine 5'-phosphosulfate in the cytosol. sulfate adenylyltransferase (EC 2.7.7.4), no gene assigned.

cyanophycin metabolism
- 2 H2O + Cyanophycin (multi-Larginyl-poli [L--aspartic acid]) polimer (n+2) => L-Aspartate + L-Arginine + Cyanophycin (multi-Larginyl-poli [L--aspartic acid]) polimer (n) in the cytosol. Cyanophycinase, no gene assigned.
- 2 ATP + L-Aspartate + L-Arginine + Cyanophycin (multi-Larginyl-poli [L--aspartic acid]) polimer (n) => 2 ADP + 2 H+ + 2 Phosphate + Cyanophycin (multi-Larginyl-poli [L--aspartic acid]) polimer (n+2) in the cytosol. Cyanophycin sinthetase, no gene assigned.

Central Metabolism
- FAD [cytosol] + Glycerol 3-phosphate [cytosol] => Dihydroxyacetone phosphate [cytosol] + FADH2 [extracellular space]. glycerol-3-phosphate dehydrogenase (FAD) (EC 1.1.5.3, 1.1.99.5), no gene assigned.
- CO2 + H2O + D-Ribulose 1,5-bisphosphate => 2 H+ + 2 3-Phospho-D-glycerate in the cytosol. ribulose-bisphosphate carboxylase (EC 4.1.1.39), no gene assigned.

Steroid biosynthesis
- Squalene => Diploptene in the cytosol. squalene mutase (cyclizing) (EC 5.4.99.17), no gene assigned.
- H2O + Squalene => Diplopterol in the cytosol. squalene mutase (cyclizing) (EC 4.2.1.129), no gene assigned.

Purine metabolism
- ATP + IDP <=> ADP + ITP in the cytosol. nucleoside-diphosphate kinase (ATP_IDP) (EC 2.7.4.6), no gene assigned.
- Diphosphate + 5-Amino-1-(5-Phospho-D-ribosyl)imidazole-4-carboxamide <=> 5-Phospho-alpha-D-ribose 1-diphosphate + C04051 in the cytosol. adenine phosphoribosyltransferase (EC 2.4.2.7), no gene assigned.

Sterol Metabolism
- H+ + NADPH + 2 Farnesyl diphosphate => NADP+ + 2 Diphosphate + Squalene in the cytosol. Squalene synthase (EC 2.5.1.21), no gene assigned.

beta-Alanine metabolism
- NAD+ + H2O + beta-Aminopropion aldehyde => 2 H+ + NADH + beta-Alanine in the cytosol. beta-Aminopropion aldehyde_NAD+ oxidoreductase, no gene assigned.

Pyridoxine Metabolism
- 0.5 O2 + 2 H2O + Ammonium + Pyridoxal <=> 2 Hydrogen peroxide + Pyridoxamine in the cytosol. pyridoxal oxidase (EC 1.4.3.5), no gene assigned.

NAD Metabolism
- H+ + 5-Phospho-alpha-D-ribose 1-diphosphate + Nicotinamide => Diphosphate + NMN in the cytosol. NMN synthetase (EC 2.4.2.12), no gene assigned.
- ATP + H2O + L-Glutamine + Deamino-NAD+ => H+ + NAD+ + Diphosphate + L-Glutamate + AMP in the cytosol. NAD synthase (glutamine-hydrolysing) (EC 6.3.5.1), no gene assigned.

Pyrimidine metabolism
- H+ + Phosphoenolpyruvate + IDP => Pyruvate + ITP in the cytosol. pyruvate kinase(5) (EC 2.7.1.40), no gene assigned.
- H+ + H2O + CTP => Ammonium + UTP in the cytosol. dCTP deaminase (EC 3.5.4.13), no gene assigned.

Hydrogen production
- H+ + NADPH <=> NADP+ + H2 in the cytosol. Bidirectional [NiFe] Hydrogenase (EC 1.12.1.3, 1.12.1.5), no gene assigned.

Gluconeogenesis
- H+ + Pyruvate + Lipoamide => CO2 + S-Acetyldihydrolipoamide in the cytosol. pyruvate dehydrogenase (lipoamide) (EC 1.2.4.1), no gene assigned.
- CoA + S-Acetyldihydrolipoamide <=> Acetyl-CoA + Dihydrolipoamide in the cytosol. pyruvate dehydrogenase (dihydrolipoamide) reversible (EC 2.3.1.12, 2.3.1.168), no gene assigned.

Glycine, serine, alanine, and threonine metabolism
- ATP + L-Aspartate => ADP + 4-Phospho-L-aspartate in the cytosol. aspartate kinase, irreversible, no gene assigned.
- NAD+ + L-Homoserine <=> H+ + NADH + L-Aspartate 4-semialdehyde in the cytosol. homoserine dehydrogenase (NADH), no gene assigned.

Polyprenyl Metabolism
- Farnesyl diphosphate + 7 Isopentenyl diphosphate => 7 Diphosphate + all trans Decaprenyl diphosphate in the cytosol. decaprenyl synthase (EC 2.5.1.91), no gene assigned.
- Isopentenyl diphosphate + all trans Decaprenyl diphosphate => Diphosphate + Undecaprenyl diphosphate in the cytosol. undecaprenyl-diphosphate synthase, no gene assigned.

Phenylalanine metabolism
- O2 + Phenylpyruvate => CO2 + 2-Hydroxyphenylacetate in the cytosol. Phenylpyruvate_oxygen oxidoreductase (hydroxylating,decarboxylating) (EC 1.13.11.27), no gene assigned.

Transport, Outer Membrane
- Bicarbonate [extracellular space] <=> Bicarbonate [periplasm]. Bicarbonate transport via diffusion (extracellular to periplasm), no gene assigned.

Glycogen and sucrose metabolism
- D-Fructose 6-phosphate + UDPglucose => H+ + UDP + Sucrose 6-phosphate in the cytosol. sucrose phosphate synthase (EC 2.4.1.14), no gene assigned.
- H2O + Sucrose 6-phosphate => Phosphate + Sucrose in the cytosol. sucrose-phosphate phosphatase (EC 3.1.3.24), no gene assigned.

Tyrosine metabolism
- H+ + 3,4-Dihydroxymandelaldehyde + NADH <=> 3,4-Dihydroxyphenylethyleneglycol + NAD+ in the cytosol. 3,4-Dihydroxyphenylethyleneglycol_NAD+ oxidoreductase (EC 1.1.1.1), no gene assigned.
- 3-(4-Hydroxyphenyl)pyruvate + O2 => CO2 + Homogentisate in the cytosol. 4-Hydroxyphenylpyruvate_oxygen oxidoreductase (EC 1.13.11.27), no gene assigned.

Cholesterol metabolism
- Farnesyl diphosphate + Isopentenyl diphosphate => Diphosphate + Geranylgeranyl diphosphate in the cytosol. farnesyltranstransferase (EC 2.5.1.29), no gene assigned.

Thiamin Biosynthesis
- Oxidized ferredoxin + L-Cysteine + L-Tyrosine + 1-deoxy-D-xylulose => H+ + CO2 + H2O + Pyruvate + Ammonium + Reduced ferredoxin + 4-Hydroxy-benzyl alcohol + 4-Methyl-5-(2-hydroxyethyl)-thiazole in the cytosol. thiazole synthesis from xylulose, no gene assigned.

Thiamine metabolism
- 2 H+ + 5-amino-1-(5-phospho-D-ribosyl)imidazole => Phosphate + 4-Amino-5-hydroxymethyl-2-methylpyrimidine + Glycolaldehyde in the cytosol. 4-amino-5-hydroxymethyl-2-methylpyrimidine synthetase, no gene assigned.

CoA Biosynthesis
- ATP + L-Cysteine + D-4'-Phosphopantothenate => H+ + Diphosphate + AMP + N-((R)-4-Phosphopantothenoyl)-L-cysteine in the cytosol. 4'-Phosphopantothenate:L-cysteine ligase (EC 6.3.2, 6.3.2.5), no gene assigned.

Transport, extracellular
- Carbon monoxide [extracellular space] <=> Carbon monoxide [periplasm]. co transport via diffusion (extracellular to periplasm), no gene assigned.

Urea cycle/amino group metabolism
- H2O + L-Arginine => Urea + Ornithine in the cytosol. arginase (EC 3.5.3.1), no gene assigned.

Calvin cycle/Pentose phosphate pathway
- ATP + D-Ribulose 5-phosphate => ADP + H+ + D-Ribulose 1,5-bisphosphate in the cytosol. phosphoribulokinase (EC 2.7.1.19), no gene assigned.

Folate biosynthesis
- Dihydroneopterin => Glycolaldehyde + 2-Amino-4-hydroxy-6-hydroxymethyl-7,8-dihydropteridine in the cytosol. dihydroneopterin aldolase, no gene assigned.
- 4-Aminobenzoate + 2-Amino-4-hydroxy-6-hydroxymethyl-7,8-dihydropteridine => H2O + Dihydropteroate in the cytosol. Dihydropteroate synthase, no gene assigned.

Biomass and maintenance functions
- ATP + H2O => ADP + Phosphate + H+ in the cytosol. Nucleoside-triphosphatase (ATP) (EC 3.6.1.15, 3.6.1.3, 3.6.1.5), no gene assigned.

Galactose metabolism
- H+ + UTP + D-Glucose 1-phosphate <=> Diphosphate + UDPglucose in the cytosol. UTP-glucose-1-phosphate uridylyltransferase, no gene assigned.
- ATP + D-Galactose => ADP + H+ + alpha-D-Galactose 1-phosphate in the cytosol. galactokinase, no gene assigned.

IMP Biosynthesis
- CO2 + 5-amino-1-(5-phospho-D-ribosyl)imidazole <=> H+ + 5-amino-1-(5-phospho-D-ribosyl)imidazole-4-carboxylate in the cytosol. phosphoribosylaminoimidazole carboxylase (EC 4.1.1.21), no gene assigned.

Transport, ABC system
- ATP [cytosol] + H2O [cytosol] + Urea [periplasm] => ADP [cytosol] + H+ [cytosol] + Phosphate [cytosol] + Urea [cytosol]. Urea transport via ABC system (periplasm), no gene assigned.

Vitamin B12 metabolism
- H+ + L-Threonine O-3-phosphate => CO2 + D-1-Aminopropan-2-ol O-phosphate in the cytosol. threonine-phosphate decarboxylase, no gene assigned.

COA SYNTHESIS
- ATP + H+ + Pantetheine 4'-phosphate <=> Diphosphate + Dephospho-CoA in the cytosol. pantetheine-phosphate adenylyltransferase, no gene assigned.

Tryptophan metabolism
- NAD+ + H2O + Indole-3-acetaldehyde => 2 H+ + NADH + Indole-3-acetate in the cytosol. aldehyde dehydrogenase (indole-3-acetaldehyde, NAD) (EC 1.2.1.3), no gene assigned.

Peptidoglycan Metabolism
- ATP + D-Alanyl-D-alanine + Reduced ferredoxin + UDP-N-acetylmuramoyl-L-alanyl-gamma-D-glutamyl-L-lysine => ADP + Phosphate + Oxidized ferredoxin + UDP-N-acetylmuramoyl-L-alanyl-gamma-D-glutamyl-L-lysyl-D-alanyl-D-alanine in the cytosol. UDP-N-acetylmuramoyl-L-alanyl-D-glutamyl-L-lysyl-D-alanyl-D-alanine synthetase (gamma-glutamate) (EC 6.3.2.10), no gene assigned.

Glutathione metabolism
- Hydrogen peroxide + 2 Reduced glutathione <=> 2 H2O + Oxidized glutathione in the cytosol. glutathione peridoxase, no gene assigned.
- H2O + Reduced glutathione => L-Glutamate + Cys-Gly in the cytosol. glutathione hydralase (periplasmic) (EC 3.4.19, 3.4.19.13), no gene assigned.

Glycine and Serine Metabolism
- NAD+ + 3-Phospho-D-glycerate => H+ + NADH + 3-Phosphohydroxypyruvate in the cytosol. phosphoglycerate dehydrogenase reversible (EC 1.1.1.95), no gene assigned.
- 5,6,7,8-Tetrahydrofolate + L-Serine <=> H2O + Glycine + 5,10-Methylenetetrahydrofolate in the cytosol. glycine hydroxymethyltransferase, reversible (EC 2.1.2.1), no gene assigned.

Cofactor and Prosthetic Group Biosynthesis, Porphyrin and Chlorophyll Metabolism
- ATP + H2O + Co2+ + Hydrogenobyrinate a,c diamide => ADP + 2 H+ + Phosphate + Cob(II)yrinate a,c diamide in the cytosol. cobaltochelatase (EC 6.6.1.2), no gene assigned.

Heme synthesis
- L-Glutamate 1-semialdehyde => 5-Amino-4-oxopentanoate in the cytosol. glutamate-1-semialdehyde aminotransferase, no gene assigned.

Inositol phosphate metabolism
- D-Glucose 6-phosphate => 1D-myo-Inositol 1-phosphate in the cytosol. myo-Inositol-1-phosphate synthase (EC 5.5.1.4), no gene assigned.

Terpenoid Biosynthesis
- 3 H+ + 3 NADPH + Geranylgeranyl diphosphate => 3 NADP+ + Phytyl diphosphate in the cytosol. geranylgeranyl diphosphate reductase (EC 1.3.1.83), no gene assigned.

Phenylalanine, tyrosine and tryptophan biosynthesis
- chorismate + Ammonium => H+ + Pyruvate + H2O + Anthranilate in the cytosol. Anthranilate synthase 2 (EC 4.1.3.27), no gene assigned.

Glycerolipid metabolism
- NAD+ + H2O + D-Glyceraldehyde <=> 2 H+ + NADH + (R)-Glycerate in the cytosol. D-Glyceraldehyde dehydrogenase (EC 1.2.1.3), no gene assigned.

Phylloquinone biosynthesis
- S-Adenosyl-L-methionine + Demethylphylloquinone => H+ + S-Adenosyl-L-homocysteine + Phylloquinone in the cytosol. demethylphylloquinone methyltransferase (EC 2.1.1.163), no gene assigned.

Glycine, serine and threonine metabolism
- L-Serine => Pyruvate + Ammonium in the cytosol. L-serine ammonia-lyase (EC 4.3.1.15, 4.3.1.17, 4.3.1.19), no gene assigned.

Methionine and cysteine metabolism
- Acetyl-CoA + L-Serine => CoA + O-Acetyl-L-serine in the cytosol. serine O-acetyltransferase, irreversible, no gene assigned.

Purine synthesis
- ATP + Glycine + 5-Phospho-beta-D-ribosylamine => ADP + H+ + Phosphate + N1-(5-Phospho-D-ribosyl)glycinamide in the cytosol. phosphoribosylglycinamide synthetase, no gene assigned.
- ATP + L-Aspartate + 5-amino-1-(5-phospho-D-ribosyl)imidazole-4-carboxylate <=> ADP + H+ + Phosphate + (S)-2-[5-Amino-1-(5-phospho-D-ribosyl)imidazole-4-carboxamido]succinate in the cytosol. phosphoribosylaminoimidazolesuccinocarboxamide synthase, no gene assigned.

UREA CYCLE
- 2 H+ + H2O + Urea => CO2 + 2 Ammonium in the cytosol. urease (EC 3.5.1.5), no gene assigned.

Photorespiration/Glyoxylate Degredation
- H+ + Oxalate => CO2 + Formate in the cytosol. oxalate decarboxylase (EC 4.1.1.2), no gene assigned.

Transport: Thylakoid Membrane
- O2 [thylakoid lumen] <=> O2 [cytosol]. O2 transport (diffusion), lumen, no gene assigned.
- H2O [thylakoid lumen] <=> H2O [cytosol]. H2O transport via diffusion (tilacoid), no gene assigned.

Aminosugar metabolism
- H2O + UDP-N-acetyl-D-glucosamine <=> H+ + UDP + N-Acetyl-D-mannosamine in the cytosol. UDP-N-acetyl-D-glucosamine 2-epimerase (Hydrolysis) (EC 3.2.1.183, 5.1.3.14, 5.1.3.7), no gene assigned.

Carbohydrate Metabolism
- (S)-2-Acetolactate + H+ <=> CO2 + R-Acetoin in the cytosol. Acetolactate decarboxylase (EC 4.1.1.5), no gene assigned.